One subsystem of Lactobacillus salivarius strain CCuG45735 (Tjmoutinho/Lactobacillus), a genome-scale metabolic model of Ligilactobacillus salivarius: 6 reactions and 1 gene.
The model file names no subsystems; reactions are grouped by the subsystem or pathway that their identifiers have in BiGG, VMH, KEGG or MetaCyc, so a group may be only a fragment of its pathway.

reaction | equation | compartment | EC | gene rule | PMID
hydroxycinnamoyl-CoA:anthocyanidin 3,5-diglucoside 5-O-glucoside-6'''-O-hydroxycinnamoyltransferase | 4-Coumaroyl-CoA + Pelargonin <=> CoA + Pelargonidin 3-O-beta-D-glucoside 5-O-(6-coumaroyl-beta-D-glucoside) | cytosol | 2.3.1.153 | 1624__SBML_DOT?SBML_DOT__peg_._152 | -
hydroxycinnamoyl-CoA:anthocyanidin 3,5-diglucoside 5-O-glucoside-6'''-O-hydroxycinnamoyltransferase | Caffeoyl-CoA + Cyanin <=> CoA + Cyanidin 3-glucoside 5-caffeoylglucoside | cytosol | 2.3.1.153 | 1624__SBML_DOT?SBML_DOT__peg_._152 | -
hydroxycinnamoyl-CoA:anthocyanidin 3,5-diglucoside 5-O-glucoside-6'''-O-hydroxycinnamoyltransferase | Caffeoyl-CoA + Delphin <=> CoA + Delphinidin 3-glucoside 5-caffoyl-glucoside | cytosol | 2.3.1.153 | 1624__SBML_DOT?SBML_DOT__peg_._152 | -
hydroxycinnamoyl-CoA:anthocyanidin 3,5-diglucoside 5-O-glucoside-6'''-O-hydroxycinnamoyltransferase | 4-Coumaroyl-CoA + Delphin <=> CoA + Delphinidin 3-O-beta-D-glucoside 5-O-(6-coumaroyl-beta-D-glucoside) | cytosol | 2.3.1.153 | 1624__SBML_DOT?SBML_DOT__peg_._152 | -
hydroxycinnamoyl-CoA:anthocyanidin 3,5-diglucoside 5-O-glucoside-6'''-O-hydroxycinnamoyltransferase | Caffeoyl-CoA + Pelargonin <=> CoA + Pelargonidin 3-glucoside 5-caffeoylglucoside | cytosol | 2.3.1.153 | 1624__SBML_DOT?SBML_DOT__peg_._152 | -
hydroxycinnamoyl-CoA:anthocyanidin 3,5-diglucoside 5-O-glucoside-6'''-O-hydroxycinnamoyltransferase | 4-Coumaroyl-CoA + Cyanin <=> CoA + Cyanidin 3-O-beta-D-glucoside 5-O-(6-coumaroyl-beta-D-glucoside) | cytosol | 2.3.1.153 | 1624__SBML_DOT?SBML_DOT__peg_._152 | -

Subsystem: Anthocyanin biosynthesis